Cysteine and methionine metabolism in an organism or community that the file does not name
Subsystem of Aquificota (hariszaf/metabolic_toy_model), a genome-scale metabolic model of an organism or community that the file does not name. It holds 16 reactions and 14 genes.
The model file names no subsystems; reactions are grouped by the subsystem or pathway that their identifiers have in BiGG, VMH, KEGG or MetaCyc, so a group may be only a fragment of its pathway.

1. O3-acetyl-L-serine:hydrogen-sulfide 2-amino-2-carboxyethyltransferase (rxn00649_c0), EC 2.5.1.47, 2.5.1.65
   H2S + O-Acetyl-L-serine → Acetate + L-Cysteine  (cytosol)
   Genes: AAC07459

2. O3-Acetyl-L-serine acetate-lyase (adding hydrogen sulfide) (rxn02246_c0), EC 2.5.1.47, 2.5.1.48
   H2S2O3 + O-Acetyl-L-serine ⇌ Acetate + H+ + S-sulfocysteine  (cytosol)
   Genes: AAC07459

3. L-Cysteine:2-oxoglutarate aminotransferase (rxn00647_c0), EC 2.6.1.1, 2.6.1.3
   2-Oxoglutarate + L-Cysteine ⇌ L-Glutamate + Mercaptopyruvate  (cytosol)
   Genes: AAC07746

4. 2-keto-4-methylthiobutyrate transamination (rxn05108_c0), EC 2.6.1.5, 2.6.1.57
   L-Glutamate + 4-methylthio 2-oxobutyrate ⇌ 2-Oxoglutarate + L-Methionine  (cytosol)
   Genes: AAC07746

5. 5-Methyltetrahydropteroyltri-L-glutamate:L-homocysteine S-methyltransferase (rxn03052_c0), EC 2.1.1.14
   Homocysteine + 5-Methyltetrahydropteroyltri-L-glutamate ⇌ L-Methionine + Tetrahydropteroyltri-L-glutamate  (cytosol)
   Genes: AAC07565

6. ATP:L-methionine S-adenosyltransferase (rxn00126_c0), EC 2.5.1.6
   H2O + ATP + L-Methionine → Phosphate + PPi + S-Adenosyl-L-methionine + H+  (cytosol)
   Genes: AAC07183 or AAC07239

7. S-adenosyl-L-methionine carboxy-lyase [(5-deoxy-5-adenosyl)(3-aminopropyl)methylsulfonium-forming] (rxn00127_c0), EC 4.1.1.50
   S-Adenosyl-L-methionine + H+ → CO2 + S-Adenosylmethioninamine  (cytosol)
   Genes: AAC06577

8. S-Adenosylmethioninamine:putrescine 3-aminopropyltransferase (rxn01406_c0), EC 2.5.1.16
   Putrescine + S-Adenosylmethioninamine → H+ + 5-Methylthioadenosine + Spermidine  (cytosol)
   Genes: AAC07337 or AAC06436

9. S-methyl-5'-thioadenosine:phosphate S-methyl-5-thio-alpha-D-ribosyl-transferase (rxn01022_c0), EC 2.4.2.28
   Phosphate + 5-Methylthioadenosine ⇌ Adenine + methylthioribose-1-phosphate  (cytosol)
   Genes: AAC06801

10. 5-Methylthio-5-deoxy-D-ribose-1-phosphate ketol-isomerase (rxn03057_c0), EC 5.3.1.23
   methylthioribose-1-phosphate ⇌ methylthioribulose-1-phosphate  (cytosol)
   Genes: AAC07840

11. S-Methyl-5-thio-D-ribulose-1-phosphate hydro-lyase (rxn05104_c0), EC 4.2.1.109
   methylthioribulose-1-phosphate → H2O + 2,3-diketo5-methylthio-1-phosphopentane  (cytosol)
   Genes: AAC07751

12. 5-(methylthio)-2,3-dioxopentyl-phosphate phosphohydrolase (isomerizing) (rxn05107_c0), EC 3.1.3.77
   H2O + 2,3-diketo5-methylthio-1-phosphopentane → Phosphate + 1,2-dihydroxy-3-keto-5-methylthiopentene  (cytosol)
   Genes: AAC07754

13. 1,2-dihydroxy-5-(methylthio)pent-1-en-3-one:oxygen oxidoreductase (formate-forming) (rxn05092_c0), EC 1.13.11.54
   O2 + 1,2-dihydroxy-3-keto-5-methylthiopentene → Formate + 2 H+ + 4-methylthio 2-oxobutyrate  (cytosol)
   Genes: AAC07759

14. 2,3-diketo-5-methylthiopentyl-1-phosphate keto---enol-isomerase (rxn05105_c0), EC 3.1.3.77, 5.3.2.5
   2,3-diketo5-methylthio-1-phosphopentane ⇌ 2-Hydroxy-3-keto-5-methylthiopentenyl-1-phosphate  (cytosol)
   Genes: AAC07754

15. 2-hydroxy-5-(methylthio)-3-oxopent-1-enyl phosphate phosphohydrolase (rxn05106_c0), EC 3.1.3.77, 3.1.3.87
   H2O + 2-Hydroxy-3-keto-5-methylthiopentenyl-1-phosphate → Phosphate + 1,2-dihydroxy-3-keto-5-methylthiopentene  (cytosol)
   Genes: AAC07754

16. S-Adenosyl-L-homocysteine hydrolase (rxn00141_c0), EC 3.3.1.1
   H2O + S-Adenosyl-homocysteine ⇌ Homocysteine + Adenosine  (cytosol)
   Genes: AAC07197